One subsystem of Carnobacterium_maltaromaticum_S47_bc42__testmultiplegenomes.RAST.fbamodel (TheMEMOLab/SalmonMicrobialGenomeAtlas_SMGA), a genome-scale metabolic model of Carnobacterium maltaromaticum: 3 reactions and 3 genes.
The model file names no subsystems; reactions are grouped by the subsystem or pathway that their identifiers have in BiGG, VMH, KEGG or MetaCyc, so a group may be only a fragment of its pathway.

1. carbonate hydro lyase carbon dioxide forming, EC 4.2.1.1
   H+ + H2CO3 ⇌ H2O + CO2  (cytosol_0)
   Genes: Carnobacterium_maltaromaticum_S47_bc42__testmultiplegenomes.RAST.CDS.3885 or Carnobacterium_maltaromaticum_S47_bc42__testmultiplegenomes.RAST.CDS.1944 or Carnobacterium_maltaromaticum_S47_bc42__testmultiplegenomes.RAST.CDS.3886

2. carbamate hydro-lyase, EC 3.5.1.110, 4.2.1.104
   2 H+ + Carbamate → CO2 + NH3  (cytosol_0)
   Genes: unknown gene

3. Ammonia:ferredoxin oxidoreductase, EC 1.7.7.1
   NH3 + 2 H2O + 6 Oxidizedferredoxin → 6 Reducedferredoxin + 8 H+ + Nitrite  (cytosol_0)
   Genes: unknown gene

Genes: Carnobacterium_maltaromaticum_S47_bc42__testmultiplegenomes.RAST.CDS.3885, Carnobacterium_maltaromaticum_S47_bc42__testmultiplegenomes.RAST.CDS.1944, Carnobacterium_maltaromaticum_S47_bc42__testmultiplegenomes.RAST.CDS.3886

Subsystem: Nitrogen metabolism